# Cardiolipin Biosynthesis CL(a-13:0/i-16:0/i-17:0/23:0) (SMP0440072)

Organism: Homo sapiens
Category: Metabolite Pathway / Metabolic

## Description
Cardiolipin (CL) is an important component of the inner mitochondrial membrane where it constitutes about 20% of the total lipid composition. It is essential for the optimal function of numerous enzymes that are involved in mitochondrial energy metabolism (Wikipedia). Cardiolipin biosynthesis occurs mainly in the mitochondria, but there also exists an alternative synthesis route for CDP-diacylglycerol that takes place in the endoplasmic reticulum. This second route may supplement this pathway. All membrane-localized enzymes are coloured dark green in the image. First, dihydroxyacetone phosphate (or glycerone phosphate) from glycolysis is used by the cytosolic enzyme glycerol-3-phosphate dehydrogenase [NAD(+)] to synthesize sn-glycerol 3-phosphate. Second, the mitochondrial outer membrane enzyme glycerol-3-phosphate acyltransferase esterifies an acyl-group to the sn-1 position of sn-glycerol 3-phosphate to form 1-acyl-sn-glycerol 3-phosphate (lysophosphatidic acid or LPA). Third, the enzyme 1-acyl-sn-glycerol-3-phosphate acyltransferase converts LPA into phosphatidic acid (PA or 1,2-diacyl-sn-glycerol 3-phosphate) by esterifying an acyl-group to the sn-2 position of the glycerol backbone. PA is then transferred to the inner mitochondrial membrane to continue cardiolipin synthesis. Fourth, magnesium-dependent phosphatidate cytidylyltransferase catalyzes the conversion of PA into CDP-diacylglycerol. Fifth, CDP-diacylglycerol--glycerol-3-phosphate 3-phosphatidyltransferase synthesizes phosphatidylglycerophosphate (PGP). Sixth, phosphatidylglycerophosphatase and protein-tyrosine phosphatase dephosphorylates PGP to form phosphatidylglycerol (PG). Last, cardiolipin synthase catalyzes the synthesis of cardiolipin by transferring a phosphatidyl group from a second CDP-diacylglycerol to PG. It requires a divalent metal cation cofactor.

## References
PMID 16678169, PMID 21173190, PMID 22409430, PMID 16460752, PMID 24549054, PMID 7772607, PMID 14702039, PMID 17974005